Cardiolipin Biosynthesis CL(16:0/16:1(9Z)/20:4(5Z,8Z,11Z,14Z)/18:1(9Z)) (SMP0223731)

Organism: Homo sapiens
Category: Metabolite Pathway / Metabolic

Reactions among these elements:
1. Dihydroxyacetone phosphate + NADH => Glycerol 3-phosphate + NAD; catalysed by Glycerol-3-phosphate dehydrogenase [NAD(+)], cytoplasmic (GPD1)

Proteins:
Glycerol-3-phosphate dehydrogenase [NAD(+)], cytoplasmic (GPD1, P21695); 1-Acyl-sn-glycerol-3-phosphate acyltransferase epsilon (AGPAT5, Q9NUQ2); Phosphatidate cytidylyltransferase 2 (CDS2, O95674); CDP-diacylglycerol--glycerol-3-phosphate 3-phosphatidyltransferase, mitochondrial (PGS1, Q32NB8); Phosphatidylglycerophosphatase and protein-tyrosine phosphatase 1 (PTPMT1, Q8WUK0); Cardiolipin synthase (CRLS1, Q9UJA2); Glycerol-3-phosphate acyltransferase

Genes in the diagram:
GPAM

Metabolites:
CDP-DG(14:0/14:0); CDP-DG(16:0/14:0); Coenzyme A; Cytidine monophosphate; Cytidine triphosphate; Dihydroxyacetone phosphate; Glycerol 3-phosphate; Hydrogen Ion; LysoPA(16:0/0:0); NAD; NADH; Oleoyl-CoA; PA(16:0/14:0); PG(16:0/16:0); PGP(16:0/14:0); Phosphate; Pyrophosphate; Tetradecanoyl-CoA ; Water

Description:
Cardiolipin (CL) is an important component of the inner mitochondrial membrane where it constitutes about 20% of the total lipid composition. It is essential for the optimal function of numerous enzymes that are involved in mitochondrial energy metabolism (Wikipedia). Cardiolipin biosynthesis occurs mainly in the mitochondria, but there also exists an alternative synthesis route for CDP-diacylglycerol that takes place in the endoplasmic reticulum. This second route may supplement this pathway. All membrane-localized enzymes are coloured dark green in the image. First, dihydroxyacetone phosphate (or glycerone phosphate) from glycolysis is used by the cytosolic enzyme glycerol-3-phosphate dehydrogenase [NAD(+)] to synthesize sn-glycerol 3-phosphate. Second, the mitochondrial outer membrane enzyme glycerol-3-phosphate acyltransferase esterifies an acyl-group to the sn-1 position of sn-glycerol 3-phosphate to form 1-acyl-sn-glycerol 3-phosphate (lysophosphatidic acid or LPA). Third, the enzyme 1-acyl-sn-glycerol-3-phosphate acyltransferase converts LPA into phosphatidic acid (PA or 1,2-diacyl-sn-glycerol 3-phosphate) by esterifying an acyl-group to the sn-2 position of the glycerol backbone. PA is then transferred to the inner mitochondrial membrane to continue cardiolipin synthesis. Fourth, magnesium-dependent phosphatidate cytidylyltransferase catalyzes the conversion of PA into CDP-diacylglycerol. Fifth, CDP-diacylglycerol--glycerol-3-phosphate 3-phosphatidyltransferase synthesizes phosphatidylglycerophosphate (PGP). Sixth, phosphatidylglycerophosphatase and protein-tyrosine phosphatase dephosphorylates PGP to form phosphatidylglycerol (PG). Last, cardiolipin synthase catalyzes the synthesis of cardiolipin by transferring a phosphatidyl group from a second CDP-diacylglycerol to PG. It requires a divalent metal cation cofactor.

References:
PMID 16678169, PMID 21173190, PMID 22409430, PMID 18238778, PMID 16460752, PMID 24549054, PMID 7772607, PMID 14702039, PMID 17974005